A KEGG organism pathway
Organism: Corynebacterium singulare (Prokaryotes > Bacteria > Actinomycetota > Corynebacterium)
Derived from the reference map by orthology, which does not show that the pathway is active here.

[Reaction sequence 1]
1) D-Fructose 6-phosphate => D-Glucosamine 6-phosphate. L-Glutamine + D-Fructose 6-phosphate <=> L-Glutamate + D-Glucosamine 6-phosphate (R00768, EC 2.6.1.16). Catalysed by glutamine---fructose-6-phosphate transaminase (isomerizing): glmS (CSING_02620).
2) D-Glucosamine 6-phosphate => alpha-D-Glucosamine 1-phosphate. alpha-D-Glucosamine 1-phosphate <=> D-Glucosamine 6-phosphate (R02060, EC 5.4.2.10). Catalysed by phosphoglucosamine mutase: glmM (CSING_02590).
3) alpha-D-Glucosamine 1-phosphate => N-Acetyl-alpha-D-glucosamine 1-phosphate. Acetyl-CoA + alpha-D-Glucosamine 1-phosphate <=> CoA + N-Acetyl-alpha-D-glucosamine 1-phosphate (R05332, EC 2.3.1.157). Catalysed by bifunctional UDP-N-acetylglucosamine pyrophosphorylase / glucosamine-1-phosphate N-acetyltransferase: glmU (CSING_04910).
4) N-Acetyl-alpha-D-glucosamine 1-phosphate => UDP-N-acetyl-alpha-D-glucosamine. UTP + N-Acetyl-alpha-D-glucosamine 1-phosphate <=> Diphosphate + UDP-N-acetyl-alpha-D-glucosamine (R00416, EC 2.7.7.23). Catalysed by bifunctional UDP-N-acetylglucosamine pyrophosphorylase / glucosamine-1-phosphate N-acetyltransferase: glmU.
5) UDP-N-acetyl-alpha-D-glucosamine => UDP-N-acetyl-3-(1-carboxyvinyl)-D-glucosamine. Phosphoenolpyruvate + UDP-N-acetyl-alpha-D-glucosamine <=> UDP-N-acetyl-3-(1-carboxyvinyl)-D-glucosamine + Orthophosphate (R00660, EC 2.5.1.7). Catalysed by UDP-N-acetylglucosamine 1-carboxyvinyltransferase: murA (CSING_11050).
6) UDP-N-acetyl-3-(1-carboxyvinyl)-D-glucosamine => UDP-N-acetylmuramate. UDP-N-acetylmuramate + NAD+ <=> UDP-N-acetyl-3-(1-carboxyvinyl)-D-glucosamine + NADH + H+ (R03191, EC 1.3.1.98). Catalysed by UDP-N-acetylmuramate dehydrogenase: murB2 (CSING_01565). Alternatively: UDP-N-acetylmuramate + NADP+ <=> UDP-N-acetyl-3-(1-carboxyvinyl)-D-glucosamine + NADPH + H+ (R03192, EC 1.3.1.98). Catalysed by UDP-N-acetylmuramate dehydrogenase: murB2.

[Reaction sequence 2]
1) alpha-D-Glucose => alpha-D-Glucose 6-phosphate. ATP + alpha-D-Glucose <=> ADP + alpha-D-Glucose 6-phosphate (R01786, EC 2.7.1.2). Catalysed by glucokinase: glk (CSING_09185). Alternatively: Polyphosphate + alpha-D-Glucose <=> Polyphosphate + alpha-D-Glucose 6-phosphate (R02189, EC 2.7.1.63). Catalysed by polyphosphate glucokinase: ppgK (CSING_07935).
2) alpha-D-Glucose 6-phosphate => D-Glucose 1-phosphate. D-Glucose 1-phosphate <=> alpha-D-Glucose 6-phosphate (R00959, EC 5.4.2.2). Catalysed by phosphoglucomutase: pgm (CSING_10975).
3) D-Glucose 1-phosphate => UDP-glucose. UTP + D-Glucose 1-phosphate <=> Diphosphate + UDP-glucose (R00289, EC 2.7.7.9). Catalysed by UTP--glucose-1-phosphate uridylyltransferase: galU (CSING_04665), galU2 (CSING_09805).

[Reaction sequence 3]
1) D-Glucose 1-phosphate => dTDP-glucose. dTTP + D-Glucose 1-phosphate <=> Diphosphate + dTDP-glucose (R02328, EC 2.7.7.24). Catalysed by glucose-1-phosphate thymidylyltransferase: rmlA (CSING_01465).
2) dTDP-glucose => dTDP-4-oxo-6-deoxy-D-glucose. dTDP-glucose <=> dTDP-4-oxo-6-deoxy-D-glucose + H2O (R06513, EC 4.2.1.46). Catalysed by dTDP-glucose 4,6-dehydratase: rmlB (CSING_01475).
3) dTDP-4-oxo-6-deoxy-D-glucose <=> dTDP-4-dehydro-beta-L-rhamnose (R06514, EC 5.1.3.13). Catalysed by dTDP-4-dehydrorhamnose 3,5-epimerase/reductase: rmlD (CSING_01470).
4) dTDP-4-dehydro-beta-L-rhamnose => dTDP-L-rhamnose. dTDP-L-rhamnose + NADP+ <=> dTDP-4-dehydro-beta-L-rhamnose + NADPH + H+ (R02777, EC 1.1.1.133). Catalysed by dTDP-4-dehydrorhamnose 3,5-epimerase/reductase: rmlD.

[Reaction sequence 4]
1) D-Fructose 6-phosphate <=> D-Mannose 6-phosphate. D-Mannose 6-phosphate <=> D-Fructose 6-phosphate (R00772, EC 5.3.1.8). Catalysed by mannose-6-phosphate isomerase: manA (CSING_03735).
2) D-Mannose 6-phosphate <=> D-Mannose 1-phosphate (R01818, EC 5.4.2.8). Catalysed by phosphomannomutase: manB (CSING_03695).
3) D-Mannose 1-phosphate => GDP-mannose. GTP + D-Mannose 1-phosphate <=> Diphosphate + GDP-mannose (R00885, EC 2.7.7.13). Catalysed by mannose-1-phosphate guanylyltransferase: CSING_03670.

[Reaction sequence 5]
1) UDP-N-acetyl-alpha-D-glucosamine <=> UDP-N-acetyl-D-mannosamine (R00420, EC 5.1.3.14). Catalysed by UDP-N-acetylglucosamine 2-epimerase (non-hydrolysing): wecB (CSING_09925).
2) UDP-N-acetyl-D-mannosamine => UDP-N-acetyl-D-mannosaminouronate. UDP-N-acetyl-D-mannosamine + 2 NAD+ + H2O <=> UDP-N-acetyl-D-mannosaminouronate + 2 NADH + 2 H+ (R03317, EC 1.1.1.336). Catalysed by UDP-N-acetyl-D-mannosaminuronic acid dehydrogenase: epsD (CSING_09890).

[Reaction sequence 6]
1) UDP-glucose <=> UDP-alpha-D-galactose (R00291, EC 5.1.3.2). Catalysed by UDP-glucose 4-epimerase: galE (CSING_08000), galE1 (CSING_09850).
2) UDP-alpha-D-galactose <=> UDP-alpha-D-galactofuranose (R00505, EC 5.4.99.9). Catalysed by UDP-galactopyranose mutase: glf (CSING_12455).

[Further reactions]
UDP-glucose => UDP-glucuronate. UDP-glucose + H2O + 2 NAD+ <=> UDP-glucuronate + 2 NADH + 2 H+ (R00286, EC 1.1.1.22). Catalysed by UDPglucose 6-dehydrogenase: CSING_12185.
alpha-D-Galactose => alpha-D-Galactose 1-phosphate. ATP + alpha-D-Galactose <=> ADP + alpha-D-Galactose 1-phosphate (R01092, EC 2.7.1.6). Catalysed by galactokinase: galK (CSING_09540).
D-Glucose 1-phosphate => ADP-glucose. ATP + D-Glucose 1-phosphate <=> Diphosphate + ADP-glucose (R00948, EC 2.7.7.27). Catalysed by glucose-1-phosphate adenylyltransferase: glgC (CSING_05495).
alpha-D-Glucose 6-phosphate <=> D-Fructose 6-phosphate (R13199, EC 5.3.1.9). Catalysed by glucose-6-phosphate isomerase: pgi (CSING_04485).
UDP-glucose => UDP-6-sulfoquinovose. UDP-glucose + Sulfite <=> UDP-6-sulfoquinovose + H2O (R05775, EC 3.13.1.1). Catalysed by UDP-sulfoquinovose synthase: SQD1 (CSING_04825).
UDP-L-arabinose <=> UDP-L-arabinofuranose (R09009, EC 5.4.99.9). Catalysed by UDP-galactopyranose mutase: glf.
D-Fructose => D-Fructose 6-phosphate. ATP + D-Fructose <=> ADP + D-Fructose 6-phosphate (R00760, EC 2.7.1.4). Catalysed by fructokinase: cscK (CSING_02315).

Name of this pathway: Biosynthesis of nucleotide sugars - Corynebacterium singulare
KEGG pathway csx01250
Class: Pathway map

[Modules complete in this genome]
UDP-Glc biosynthesis, Glc => UDP-Glc (M00549)
dTDP-L-Rha biosynthesis, Glc-1P => dTDP-L-Rha (M00793)
UDP-GlcNAc biosynthesis, prokaryotes, Fru-6P => UDP-GlcNAc (M00909)
UDP-MurNAc biosynthesis, Fru-6P => UDP-MurNAc (M00995)
UDP-ManNAcA biosynthesis, UDP-GlcNAc => UDP-ManNAcA (M01014)
UDP-Galf biosynthesis, UDP-Glc => UDP-Galf (M01004)
GDP-Man biosynthesis, Fru-6P => GDP-Man (M01000)
